Vitamin B6 metabolism in Holdemania filiformis
Subsystem of 61171.0 (lanl/friendlyNets), a genome-scale metabolic model of Holdemania filiformis. It holds 5 reactions and 4 genes.
The model file names no subsystems; reactions are grouped by the subsystem or pathway that their identifiers have in BiGG, VMH, KEGG or MetaCyc, so a group may be only a fragment of its pathway.

- Pyridoxal + ATP → Pyridoxal phosphate + ADP + H+ in the cytosol. ATP:pyridoxal 5'-phosphotransferase (EC 2.7.1.35), encoded by WP_117895832.1 or WP_270190621.1.
- 4-(Phosphonooxy)-threonine + H2O → 4-Hydroxy-L-threonine + Phosphate in the cytosol. O-Phospho-4-hydroxy-L-threonine phospho-lyase (adding water) (EC 4.2.3.1), encoded by WP_270191439.1.
- Pyridoxol + ATP → Pyridoxine phosphate + ADP + H+ in the cytosol. ATP:pyridoxine 5'-phosphotransferase (EC 2.7.1.-, 2.7.1.35), encoded by WP_117895832.1 or WP_270190621.1.
- PM + ATP → Pyridoxamine phosphate + ADP + H+ in the cytosol. ATP:pyridoxal 5'-phosphotransferase (EC 2.7.1.35), encoded by WP_117895832.1 or WP_270190621.1.
- 2-Oxoglutarate + 4-(Phosphonooxy)-threonine ⇌ 2-Oxo-3-hydroxy-4-phosphobutanoate + L-Glutamate in the cytosol. O-Phospho-4-hydroxy-L-threonine:2-oxoglutarate aminotransferase (EC 2.6.1.52), encoded by WP_270191397.1.